Penicillin and cephalosporin biosynthesis in Cellulomonas fimi (strain ATCC 484 / DSM 20113 / JCM 1341 / NBRC 15513 / NCIMB 8980 / NCTC 7547)
Subsystem of Path2Models BMID000000140367, a genome-scale metabolic model of Cellulomonas fimi (strain ATCC 484 / DSM 20113 / JCM 1341 / NBRC 15513 / NCIMB 8980 / NCTC 7547). It holds 2 reactions and 6 genes.
The model assigns no subsystems; reactions are grouped by the KEGG pathway of their KEGG reaction, so a group may be only a fragment of its pathway. Arrows are two-way because the pipeline did not curate directions.

1. Penicillin amidohydrolase, EC 3.5.1.11
   H2O + penicillin ⇌ 6-aminopenicillanic acid zwitterion + fatty acid anion  (intracellular)
   Genes: Celf_3064 or Celf_3093
   KEGG R02170

2. Cephalosporin-C acetylhdrolase, EC 3.1.1.41
   H(+) + deacetylcephalosporin C(1-) + acetate ⇌ cephalosporin C(1-) + H2O  (intracellular)
   Genes: Celf_2961 or Celf_3277 or MetaCyc_GJFK_3000_MONOMER or MetaCyc_GJFK_3323_MONOMER
   KEGG R03062